One subsystem of filtered-Reactions.tbl (DriesClose/Validation-PaRMMoSaHN), a genome-scale metabolic model of an organism or community that the file does not name: 8 reactions and 3 genes.

1. ATP:D-glucose 6-phosphotransferase, EC 2.7.1.1, 2.7.1.2
   D-Glucose + ATP => H+ + ADP + D-glucose-6-phosphate  (cytosol)
   Genes: NOEMGP_13210
   KEGG R00299; MetaNetX MNXR100612

2. alpha-D-Glucose 1-phosphate 1,6-phosphomutase, EC 5.4.2.2, 2.7.5.1
   Glucose-1-phosphate <=> D-glucose-6-phosphate  (cytosol)
   Genes: NOEMGP_10765
   KEGG R08639; MetaNetX MNXR102548

3. D-Ribose 1,5-phosphomutase, EC 5.4.2.7, 2.7.5.6
   Ribose 1-phosphate <=> ribose-5-phosphate  (cytosol)
   Genes: NOEMGP_05600 or NOEMGP_10765
   MetaNetX MNXR106810

4. ATP:beta-D-glucose 6-phosphotransferase, EC 2.7.1.1, 2.7.1.2
   ATP + beta-D-Glucose => H+ + ADP + beta-D-Glucose 6-phosphate  (cytosol)
   Genes: NOEMGP_13210
   KEGG R01600; MetaNetX MNXR107081

5. alpha-D-glucose 1,6-phosphomutase, EC 5.4.2.2, 2.7.5.1
   Glucose-1-phosphate <=> beta-D-Glucose 6-phosphate  (cytosol)
   Genes: NOEMGP_10765

6. alpha-D-Hexose 1-phosphate 1,6-phosphomutase, EC 5.4.2.2, 2.7.5.1
   alpha-D-Hexose 1-phosphate <=> alpha-D-Hexose 6-phosphate  (cytosol)
   Genes: NOEMGP_10765
   KEGG R03319; MetaNetX MNXR108091

7. D-Ribose 1,5-phosphomutase, EC 5.4.2.7, 2.7.5.6
   Ribose 1-phosphate <=> alpha-D-Ribose 5-phosphate  (cytosol)
   Genes: NOEMGP_05600 or NOEMGP_10765

8. ATP:alpha-D-glucose 6-phosphotransferase, EC 2.7.1.1, 2.7.1.2
   ATP + ALPHA-D-GLUCOSE => H+ + ADP + 6-O-phosphonato-alpha-D-glucopyranose  (cytosol)
   Genes: NOEMGP_13210

Genes: NOEMGP_13210, NOEMGP_10765, NOEMGP_05600

Subsystem: GDP-glucose biosynthesis